One subsystem of Results_151006_Aerobic_0.25_iMM904_NADcorrected_1127_FTHFLm_g (tlawrence3/Tasmanian-Devil), a genome-scale metabolic model of Saccharomyces cerevisiae S288C: 13 reactions and 13 genes.
The model file names no subsystems; reactions are grouped by the subsystem or pathway that their identifiers have in BiGG, VMH, KEGG or MetaCyc, so a group may be only a fragment of its pathway.

reaction | equation | compartment | EC | gene rule | PMID
Adenylosuccinate lyase | S 2 5 Amino 1 5 phospho D ribosyl imidazole 4 carboxamidosuccinate ⇌ 5 Amino 1 5 Phospho D ribosyl imidazole 4 carboxamide + Fumarate | cytosol | 4.3.2.2 | ADE13 | -
Phosphoribosylaminoimidazolecarboxamide formyltransferase | 10_Formyltetrahydrofolate + 5 Amino 1 5 Phospho D ribosyl imidazole 4 carboxamide ⇌ 5 Formamido 1 5 phospho D ribosyl imidazole 4 carboxamide + 5 6 7 8 Tetrahydrofolate | cytosol | 2.1.2.3 | ADE16 or ADE17 | -
IMP cyclohydrolase | H2O + IMP ⇌ 5 Formamido 1 5 phospho D ribosyl imidazole 4 carboxamide | cytosol | 2.1.2.3, 3.5.4.10 | ADE16 or ADE17 | -
Aspartate carbamoyltransferase | L_Aspartate + Carbamoyl_phosphate → N Carbamoyl L aspartate + H + Phosphate | cytosol | 2.1.3.2 | URA2 | -
Dihydroorotase | S Dihydroorotate + H2O ⇌ N Carbamoyl L aspartate + H | cytosol | 3.5.2.3 | URA4 or URA2 | -
Dihydoorotic acid dehydrogenase  irreversible | S Dihydroorotate + O2 → Hydrogen_peroxide + Orotate | cytosol | 1.3.99.11 | URA1 | -
Orotate phosphoribosyltransferase | Orotidine 5 phosphate + Diphosphate ⇌ Orotate + 5 Phospho alpha D ribose 1 diphosphate | cytosol | 2.4.2.10 | URA5 or URA10 | -
Glutamine phosphoribosyldiphosphate amidotransferase | L_Glutamine + H2O + 5 Phospho alpha D ribose 1 diphosphate → L_Glutamate + Diphosphate + 5 Phospho beta D ribosylamine | cytosol | 2.4.2.14 | ADE4 | -
Phosphoribosylglycinamide synthase | ATP + Glycine + 5 Phospho beta D ribosylamine ⇌ ADP + N1 5 Phospho D ribosyl glycinamide + H + Phosphate | cytosol | 6.3.4.13 | ADE57 | -
Guanylate kinase  GMPdATP | dATP + GMP ⇌ dADP + GDP | cytosol | 2.7.4.8 | GUK1 | -
Orotidine-5'-phosphate decarboxylase | H + Orotidine 5 phosphate → CO2 + UMP | cytosol | 4.1.1.23 | URA3 | -
Phosphoribosylformylglycinamidine synthase | ATP + N2 Formyl N1 5 phospho D ribosyl glycinamide + L_Glutamine + H2O → ADP + 2 Formamido N1 5 phospho D ribosyl acetamidine + L_Glutamate + H + Phosphate | cytosol | 6.3.5.3 | ADE6 | -
Phosphoribosylaminoimidazole synthase | ATP + 2 Formamido N1 5 phospho D ribosyl acetamidine → ADP + 5 amino 1 5 phospho D ribosyl imidazole + 2 H + Phosphate | cytosol | 6.3.3.1 | ADE57 | -

Subsystem: Purine and Pyrimidine Biosynthesis